A KEGG organism pathway
Organism: Aspergillus oryzae (Eukaryotes > Fungi > Ascomycetes > Eurotiomycetes) (part 2 of 2)
Genes are placed on KEGG's reference pathway by orthology. The organism may not use every step.

## Reaction sequence 14 (genes listed for only part of it)
(3) N-Carbamoyl-L-aspartate => (S)-Dihydroorotate. (S)-Dihydroorotate + H2O <=> N-Carbamoyl-L-aspartate (R01993, EC 3.5.2.3). Catalysed by dihydroorotase: unnamed protein product (AO090005001052).
(4) (S)-Dihydroorotate => Orotate. (S)-Dihydroorotate + Quinone <=> Orotate + Hydroquinone (R01868, EC 1.3.5.2). Catalysed by dihydroorotate dehydrogenase: unnamed protein product (AO090026000542).
(5) Orotate + 5-Phospho-alpha-D-ribose 1-diphosphate => Orotidine 5'-phosphate. Orotidine 5'-phosphate + Diphosphate <=> Orotate + 5-Phospho-alpha-D-ribose 1-diphosphate (R01870, EC 2.4.2.10). Catalysed by orotate phosphoribosyltransferase: unnamed protein product (AO090026000521).
(6) Orotidine 5'-phosphate => UMP. Reaction R00965. No gene is listed for this step.

## Reaction sequence 15 (genes listed for only part of it)
(1) Glycine + NAD+ => ADP-5-ethyl-4-methylthiazole-2-carboxylate. NAD+ + Glycine + [Protein]-L-cysteine <=> ADP-5-ethyl-4-methylthiazole-2-carboxylate + Nicotinamide + [Protein]-dehydroalanine + 3 H2O (R10685, EC 2.4.2.60). Catalysed by cysteine-dependent adenosine diphosphate thiazole synthase: unnamed protein product (AO090003000090).
(2) ADP-5-ethyl-4-methylthiazole-2-carboxylate => 2-(2-Carboxy-4-methylthiazol-5-yl)ethyl phosphate. Reaction R10711. No gene is listed for this step.
(3) New starting compound: Pyridoxal phosphate => 4-Amino-2-methyl-5-(phosphooxymethyl)pyrimidine. Pyridoxal phosphate + L-Histidine <=> 4-Amino-2-methyl-5-(phosphooxymethyl)pyrimidine (R10686). Catalysed by pyrimidine precursor biosynthesis enzyme: unnamed protein product (AO090102000360).
(4) 4-Amino-2-methyl-5-(phosphooxymethyl)pyrimidine => 4-Amino-5-hydroxymethyl-2-methylpyrimidine diphosphate. ATP + 4-Amino-2-methyl-5-(phosphooxymethyl)pyrimidine <=> ADP + 4-Amino-5-hydroxymethyl-2-methylpyrimidine diphosphate (R04509, EC 2.7.4.7). Catalysed by hydroxymethylpyrimidine/phosphomethylpyrimidine kinase / thiaminase: unnamed protein product (AO090011000561).
(5) 4-Amino-5-hydroxymethyl-2-methylpyrimidine diphosphate + 2-(2-Carboxy-4-methylthiazol-5-yl)ethyl phosphate => Thiamin monophosphate. 4-Amino-5-hydroxymethyl-2-methylpyrimidine diphosphate + 2-(2-Carboxy-4-methylthiazol-5-yl)ethyl phosphate <=> Thiamin monophosphate + Diphosphate + CO2 (R10712, EC 2.5.1.3). Catalysed by thiamine-phosphate diphosphorylase / hydroxyethylthiazole kinase: unnamed protein product (AO090011000799).
(6) Thiamin monophosphate => Thiamine. Thiamin monophosphate + H2O <=> Thiamine + Orthophosphate (R02135, EC 3.1.3.1). Catalysed by alkaline phosphatase: unnamed protein product (AO090023000621), unnamed protein product (AO090120000280).
(7) Thiamine => Thiamin diphosphate. Reaction R00619. No gene is listed for this step.

## Reaction sequence 16 (genes listed for only part of it)
(1) L-Valine <=> 3-Methyl-2-oxobutanoic acid. L-Valine + 2-Oxoglutarate <=> 3-Methyl-2-oxobutanoic acid + L-Glutamate (R01214, EC 2.6.1.42). Catalysed by branched-chain amino acid aminotransferase: unnamed protein product (AO090005000936), unnamed protein product (AO090011000044), unnamed protein product (AO090011000598), unnamed protein product (AO090023000123), unnamed protein product (AO090023000977).
(2) 3-Methyl-2-oxobutanoic acid => 2-Dehydropantoate. 5,10-Methylenetetrahydrofolate + 3-Methyl-2-oxobutanoic acid + H2O <=> Tetrahydrofolate + 2-Dehydropantoate (R01226, EC 2.1.2.11). Catalysed by 3-methyl-2-oxobutanoate hydroxymethyltransferase: unnamed protein product (AO090001000594), unnamed protein product (AO090005000300).
(3) 2-Dehydropantoate => (R)-Pantoate. (R)-Pantoate + NADP+ <=> 2-Dehydropantoate + NADPH + H+ (R02472, EC 1.1.1.169). Catalysed by 2-dehydropantoate 2-reductase: unnamed protein product (AO090009000600), unnamed protein product (AO090020000112), unnamed protein product (AO090026000569), unnamed protein product (AO090138000010), unnamed protein product (AO090138000046).
(4) New starting compound: L-Aspartate => beta-Alanine. Reaction R00489. No gene is listed for this step.
(5) (R)-Pantoate + beta-Alanine => Pantothenate. ATP + (R)-Pantoate + beta-Alanine <=> AMP + Diphosphate + Pantothenate (R02473, EC 6.3.2.1). Catalysed by pantoate--beta-alanine ligase: unnamed protein product (AO090026000745).

## Reaction sequence 17 (genes listed for only part of it)
(1) Pantothenate => D-4'-Phosphopantothenate. ATP + Pantothenate <=> ADP + D-4'-Phosphopantothenate (R03018, EC 2.7.1.33). Catalysed by type II pantothenate kinase: unnamed protein product (AO090020000205).
(2) D-4'-Phosphopantothenate => (R)-4'-Phosphopantothenoyl-L-cysteine. ATP + D-4'-Phosphopantothenate + L-Cysteine <=> AMP + Diphosphate + (R)-4'-Phosphopantothenoyl-L-cysteine (R04230, EC 6.3.2.51). Catalysed by phosphopantothenate---cysteine ligase (ATP): unnamed protein product (AO090020000202).
(3) (R)-4'-Phosphopantothenoyl-L-cysteine => Pantetheine 4'-phosphate. (R)-4'-Phosphopantothenoyl-L-cysteine <=> Pantetheine 4'-phosphate + CO2 (R03269, EC 4.1.1.36). Catalysed by phosphopantothenoylcysteine decarboxylase: unnamed protein product (AO090003001332).
(4) Pantetheine 4'-phosphate => Dephospho-CoA. Reaction R03035. No gene is listed for this step.
(5) Dephospho-CoA => CoA. ATP + Dephospho-CoA <=> ADP + CoA (R00130, EC 2.7.1.24). Catalysed by dephospho-CoA kinase: unnamed protein product (AO090003001319).

## Reaction sequence 18 (genes listed for only part of it)
(1) GTP => (8S)-3',8-Cyclo-7,8-dihydroguanosine 5'-triphosphate. GTP + S-Adenosyl-L-methionine + Reduced acceptor <=> (8S)-3',8-Cyclo-7,8-dihydroguanosine 5'-triphosphate + 5'-Deoxyadenosine + L-Methionine + Acceptor (R09394, EC 4.1.99.22). Catalysed by GTP 3',8-cyclase: unnamed protein product (AO090005001069).
(2) (8S)-3',8-Cyclo-7,8-dihydroguanosine 5'-triphosphate => Precursor Z. Reaction R11372. No gene is listed for this step.
(3) Precursor Z => Molybdopterin. Precursor Z + 2 Thiocarboxy-[sulfur-carrier protein] <=> Molybdopterin + 2 Sulfur-carrier protein (R09395, EC 2.8.1.12). Catalysed by molybdopterin synthase catalytic subunit: unnamed protein product (AO090020000179).
(4) Molybdopterin => Adenylated molybdopterin. ATP + Molybdopterin <=> Diphosphate + Adenylated molybdopterin (R09726, EC 2.7.7.75). Catalysed by gephyrin: unnamed protein product (AO090012000275), unnamed protein product (AO090020000234).
(5) Adenylated molybdopterin => Molybdoenzyme molybdenum cofactor. Adenylated molybdopterin + Molybdate <=> Molybdoenzyme molybdenum cofactor + AMP + H2O (R09735, EC 2.10.1.1). Catalysed by molybdopterin molybdotransferase: unnamed protein product (AO090003001488); gephyrin: unnamed protein product.

## Further reactions
3-Ketoglutaryl-[acp] methyl ester => 3-Hydroxyglutaryl-[acp] methyl ester. 3-Ketoglutaryl-[acp] methyl ester + NADPH + H+ <=> 3-Hydroxyglutaryl-[acp] methyl ester + NADP+ (R10116, EC 1.1.1.100). Catalysed by 3-oxoacyl-[acyl-carrier protein] reductase: unnamed protein product (AO090003000520), unnamed protein product (AO090005000214), unnamed protein product (AO090010000429), unnamed protein product (AO090011000370), unnamed protein product (AO090120000044).
3-Ketopimeloyl-[acp] methyl ester => 3-Hydroxypimeloyl-[acp] methyl ester. 3-Ketopimeloyl-[acp] methyl ester + NADPH + H+ <=> 3-Hydroxypimeloyl-[acp] methyl ester + NADP+ (R10120, EC 1.1.1.100). Catalysed by 3-oxoacyl-[acyl-carrier protein] reductase: unnamed protein product.
4-Hydroxy-3-polyprenylbenzoate => 2-Polyprenylphenol. 2-Polyprenylphenol + CO2 <=> 4-Hydroxy-3-polyprenylbenzoate (R04985, EC 4.1.1.98). Catalysed by flavin prenyltransferase: unnamed protein product (AO090001000094), unnamed protein product (AO090003000423).
D-Fructose 6-phosphate => D-Mannose 6-phosphate. D-Mannose 6-phosphate <=> D-Fructose 6-phosphate (R00772, EC 5.3.1.8). Catalysed by mannose-6-phosphate isomerase: unnamed protein product (AO090011000454), unnamed protein product (AO090012000554), unnamed protein product (AO090023000719).
D-Mannose 6-phosphate <=> D-Mannose 1-phosphate (R01818, EC 5.4.2.8). Catalysed by phosphomannomutase: unnamed protein product (AO090003000030).
D-Mannose 1-phosphate => GDP-mannose. GTP + D-Mannose 1-phosphate <=> Diphosphate + GDP-mannose (R00885, EC 2.7.7.13). Catalysed by mannose-1-phosphate guanylyltransferase: unnamed protein product (AO090003000189), unnamed protein product (AO090003001069).
6-(Hydroxymethyl)-7,8-dihydropterin => Dihydropteroate. 6-(Hydroxymethyl)-7,8-dihydropterin + 4-Aminobenzoate <=> Dihydropteroate + H2O (R03066, EC 2.5.1.15). Catalysed by 2-amino-4-hydroxy-6-hydroxymethyldihydropteridine diphosphokinase / dihydropteroate synthase: unnamed protein product (AO090011000651).
6-Hydroxymethyl-7,8-dihydropterin diphosphate => Dihydropteroate. 6-Hydroxymethyl-7,8-dihydropterin diphosphate + 4-Aminobenzoate <=> Diphosphate + Dihydropteroate (R03067, EC 2.5.1.15). Catalysed by 2-amino-4-hydroxy-6-hydroxymethyldihydropteridine diphosphokinase / dihydropteroate synthase: unnamed protein product.
Dihydropteroate => Dihydrofolate. ATP + Dihydropteroate + L-Glutamate <=> ADP + Orthophosphate + Dihydrofolate (R02237, EC 6.3.2.12, 6.3.2.17). Catalysed by folylpolyglutamate synthase: unnamed protein product (AO090009000308), unnamed protein product (AO090023000763); dihydrofolate synthase: unnamed protein product (AO090023000912).
Dihydrofolate <=> Tetrahydrofolate. Tetrahydrofolate + NAD+ <=> Dihydrofolate + NADH + H+ (R00936, EC 1.5.1.3). Catalysed by dihydrofolate reductase: unnamed protein product (AO090011000807).
Dihydrofolate <=> Tetrahydrofolate. Tetrahydrofolate + NADP+ <=> Dihydrofolate + NADPH + H+ (R00939, EC 1.5.1.3). Catalysed by dihydrofolate reductase: unnamed protein product.
2-Oxo-3-hydroxy-4-phosphobutanoate <=> O-Phospho-4-hydroxy-L-threonine. O-Phospho-4-hydroxy-L-threonine + 2-Oxoglutarate <=> 2-Oxo-3-hydroxy-4-phosphobutanoate + L-Glutamate (R05085, EC 2.6.1.52). Catalysed by phosphoserine aminotransferase: unnamed protein product (AO090023000099).
Pyridoxine phosphate => Pyridoxal phosphate. Pyridoxine phosphate + Oxygen <=> Hydrogen peroxide + Pyridoxal phosphate (R00278, EC 1.4.3.5). Catalysed by pyridoxamine 5'-phosphate oxidase: unnamed protein product (AO090010000473), unnamed protein product (AO090026000752).
Pimeloyl-[acyl-carrier protein] => 8-Amino-7-oxononanoate. Pimeloyl-[acyl-carrier protein] + L-Alanine <=> 8-Amino-7-oxononanoate + Acyl-carrier protein + CO2 (R10124, EC 2.3.1.47). Catalysed by 8-amino-7-oxononanoate synthase: unnamed protein product (AO090009000589), unnamed protein product (AO090023000735), unnamed protein product (AO090038000549).
Pimeloyl-CoA => 8-Amino-7-oxononanoate. Pimeloyl-CoA + L-Alanine <=> 8-Amino-7-oxononanoate + CoA + CO2 (R03210, EC 2.3.1.47). Catalysed by 8-amino-7-oxononanoate synthase: unnamed protein product.
8-Amino-7-oxononanoate => 7,8-Diaminononanoate. S-Adenosyl-L-methionine + 8-Amino-7-oxononanoate <=> S-Adenosyl-4-methylthio-2-oxobutanoate + 7,8-Diaminononanoate (R03231, EC 2.6.1.62). Catalysed by bifunctional dethiobiotin synthetase / spermidine---8-amino-7-oxononanoate transaminase: unnamed protein product (AO090009000590).
7,8-Diaminononanoate => Dethiobiotin. ATP + 7,8-Diaminononanoate + CO2 <=> ADP + Orthophosphate + Dethiobiotin (R03182, EC 6.3.3.3). Catalysed by bifunctional dethiobiotin synthetase / spermidine---8-amino-7-oxononanoate transaminase: unnamed protein product.
3-Aminopropanal => beta-Alanine. 3-Aminopropanal + NAD+ + H2O <=> beta-Alanine + NADH + H+ (R00904, EC 1.2.1.3). Catalysed by aldehyde dehydrogenase (NAD+): unnamed protein product (AO090009000417), unnamed protein product (AO090023000467), unnamed protein product (AO090023000697), unnamed protein product (AO090026000741), unnamed protein product (AO090701000318).
8-Amino-7-(carboxyamino)nonanoate => Dethiobiotin. 8-Amino-7-(carboxyamino)nonanoate + ATP <=> Dethiobiotin + ADP + Orthophosphate (R12934, EC 6.3.3.3). Catalysed by bifunctional dethiobiotin synthetase / spermidine---8-amino-7-oxononanoate transaminase: unnamed protein product.
[Lipoyl-carrier protein E2]-N6-octanoyl-L-lysine => Enzyme N6-(dihydrolipoyl)lysine. [Lipoyl-carrier protein E2]-N6-octanoyl-L-lysine + [Fe-S] cluster scaffold protein carrying a [4Fe-4S]2+ cluster + 2 S-Adenosyl-L-methionine + 2 Reduced [2Fe-2S] ferredoxin + 8 H+ <=> Enzyme N6-(dihydrolipoyl)lysine + [Fe-S] cluster scaffold protein + 2 Hydrogen sulfide + 4 Fe2+ + 2 L-Methionine + 2 5'-Deoxyadenosine + 2 Oxidized [2Fe-2S] ferredoxin (R12423, EC 2.8.1.8). Catalysed by lipoyl synthase: unnamed protein product.
D-Ribose 5-phosphate + D-Glyceraldehyde 3-phosphate + L-Glutamine => Pyridoxal phosphate. D-Ribose 5-phosphate + D-Glyceraldehyde 3-phosphate + L-Glutamine <=> Pyridoxal phosphate + L-Glutamate + 3 H2O + Orthophosphate (R10089, EC 4.3.3.6). Catalysed by pyridoxal 5'-phosphate synthase pdxS subunit: unnamed protein product (AO090701000725); pyridoxal 5'-phosphate synthase pdxT subunit: unnamed protein product (AO090011000845).
7,8-Dihydroneopterin 3'-triphosphate => 7,8-Dihydroneopterin. 7,8-Dihydroneopterin 3'-triphosphate + 3 H2O <=> 7,8-Dihydroneopterin + 3 Orthophosphate (R04620, EC 3.1.3.1). Catalysed by alkaline phosphatase: unnamed protein product; alkaline phosphatase D: unnamed protein product (AO090005000279), unnamed protein product (AO090102000592).
Chorismate => 4-Amino-4-deoxychorismate. Chorismate + L-Glutamine <=> 4-Amino-4-deoxychorismate + L-Glutamate (R01716, EC 2.6.1.85). Catalysed by para-aminobenzoate synthetase: unnamed protein product (AO090701000057).
4-Amino-4-deoxychorismate => 4-Aminobenzoate. 4-Amino-4-deoxychorismate <=> 4-Aminobenzoate + Pyruvate (R05553, EC 4.1.3.38). Catalysed by 4-amino-4-deoxychorismate lyase: unnamed protein product (AO090701000782), unnamed protein product (AO090701000784).
Phylloquinone => Phylloquinol. Phylloquinone + NADH + H+ <=> Phylloquinol + NAD+ (R03816, EC 1.6.5.2). Catalysed by NAD(P)H dehydrogenase (quinone): unnamed protein product (AO090005000812).
Heme => Heme O. Heme + H2O + trans,trans-Farnesyl diphosphate <=> Heme O + Diphosphate (R07411, EC 2.5.1.141). Catalysed by heme o synthase: unnamed protein product (AO090023000725).
Heme O => Heme A. Heme O + H2O + 2 Acceptor <=> Heme A + 2 Reduced acceptor (R07412, EC 1.17.99.9). Catalysed by heme a synthase: unnamed protein product (AO090003000180).
GTP => 7,8-Dihydroneopterin 3'-triphosphate. GTP + H2O <=> 7,8-Dihydroneopterin 3'-triphosphate + Formate (R00424, EC 3.5.4.16). Catalysed by GTP cyclohydrolase IA: unnamed protein product (AO090001000235), unnamed protein product (AO090102000517).
4-Methyl-5-(2-phosphooxyethyl)thiazole + 4-Amino-5-hydroxymethyl-2-methylpyrimidine diphosphate => Thiamin monophosphate. 4-Amino-5-hydroxymethyl-2-methylpyrimidine diphosphate + 4-Methyl-5-(2-phosphooxyethyl)thiazole <=> Diphosphate + Thiamin monophosphate (R03223, EC 2.5.1.3). Catalysed by thiamine-phosphate diphosphorylase / hydroxyethylthiazole kinase: unnamed protein product.
Menaquinone => Menaquinol. Menaquinone + H+ + NADH <=> Menaquinol + NAD+ (R02964, EC 1.6.5.2). Catalysed by NAD(P)H dehydrogenase (quinone): unnamed protein product.
NAD+ => NADP+. ATP + NAD+ <=> ADP + NADP+ (R00104, EC 2.7.1.23). Catalysed by NAD+ kinase: unnamed protein product (AO090120000404), unnamed protein product (AO090701000420).
6-Hydroxymethyl-7,8-dihydropterin diphosphate => N-[(7,8-Dihydropterin-6-yl)methyl]-4-(beta-D-ribofuranosyl)aniline 5'-phosphate. 6-Hydroxymethyl-7,8-dihydropterin diphosphate + 4-(beta-D-Ribofuranosyl)aniline 5'-phosphate <=> N-[(7,8-Dihydropterin-6-yl)methyl]-4-(beta-D-ribofuranosyl)aniline 5'-phosphate + Diphosphate (R10339, EC 2.5.1.105). Catalysed by 7,8-dihydropterin-6-yl-methyl-4-(beta-D-ribofuranosyl)aminobenzene 5'-phosphate synthase: unnamed protein product (AO090020000399).
Dihydrofolate <=> Folate. Dihydrofolate + NAD+ <=> Folate + NADH + H+ (R02235, EC 1.5.1.3). Catalysed by dihydrofolate reductase: unnamed protein product.
Folate => Tetrahydrofolate. Tetrahydrofolate + 2 NAD+ <=> Folate + 2 NADH + 2 H+ (R00937, EC 1.5.1.3). Catalysed by dihydrofolate reductase: unnamed protein product.
Tetrahydrofolate <=> THF-L-glutamate. ATP + Tetrahydrofolate + L-Glutamate <=> ADP + Orthophosphate + THF-L-glutamate (R00942, EC 6.3.2.17). Catalysed by folylpolyglutamate synthase: unnamed protein product.
Folate => Tetrahydrofolate. Tetrahydrofolate + 2 NADP+ <=> Folate + 2 NADPH + 2 H+ (R00940, EC 1.5.1.3). Catalysed by dihydrofolate reductase: unnamed protein product.
Dihydrofolate <=> Folate. Dihydrofolate + NADP+ <=> Folate + NADPH + H+ (R02236, EC 1.5.1.3). Catalysed by dihydrofolate reductase: unnamed protein product.
Thiamine => 5-(2-Hydroxyethyl)-4-methylthiazole + 4-Amino-5-hydroxymethyl-2-methylpyrimidine. Thiamine + H2O <=> 4-Amino-5-hydroxymethyl-2-methylpyrimidine + 5-(2-Hydroxyethyl)-4-methylthiazole + H+ (R02133, EC 3.5.99.2). Catalysed by hydroxymethylpyrimidine/phosphomethylpyrimidine kinase / thiaminase: unnamed protein product.
4-Amino-5-hydroxymethyl-2-methylpyrimidine => 4-Amino-2-methyl-5-(phosphooxymethyl)pyrimidine. ATP + 4-Amino-5-hydroxymethyl-2-methylpyrimidine <=> ADP + 4-Amino-2-methyl-5-(phosphooxymethyl)pyrimidine (R03471, EC 2.7.1.49). Catalysed by hydroxymethylpyrimidine/phosphomethylpyrimidine kinase / thiaminase: unnamed protein product.
5-(2-Hydroxyethyl)-4-methylthiazole => 4-Methyl-5-(2-phosphooxyethyl)thiazole. ATP + 5-(2-Hydroxyethyl)-4-methylthiazole <=> ADP + 4-Methyl-5-(2-phosphooxyethyl)thiazole (R04448, EC 2.7.1.50). Catalysed by thiamine-phosphate diphosphorylase / hydroxyethylthiazole kinase: unnamed protein product.
Enzyme N6-(dihydrolipoyl)lysine <=> Enzyme N6-(lipoyl)lysine. Enzyme N6-(dihydrolipoyl)lysine + NAD+ <=> Enzyme N6-(lipoyl)lysine + NADH + H+ (R07618, EC 1.8.1.4). Catalysed by dihydrolipoyl dehydrogenase: unnamed protein product (AO090011000486).
Pyridoxal <=> Pyridoxal phosphate. ATP + Pyridoxal <=> ADP + Pyridoxal phosphate (R00174, EC 2.7.1.35). Catalysed by pyridoxine kinase: unnamed protein product (AO090005000781).
L-Methionine => S-Adenosyl-L-methionine. Orthophosphate + Diphosphate + S-Adenosyl-L-methionine <=> ATP + L-Methionine + H2O (R00177, EC 2.5.1.6). Catalysed by S-adenosylmethionine synthetase: unnamed protein product (AO090038000357), unnamed protein product (AO090102000290), unnamed protein product (AO090701000299).
Nicotinate => Nicotinate D-ribonucleotide. Nicotinate D-ribonucleotide + Diphosphate + ADP + Orthophosphate <=> Nicotinate + 5-Phospho-alpha-D-ribose 1-diphosphate + ATP + H2O + H+ (R01724, EC 6.3.4.21). Catalysed by nicotinate phosphoribosyltransferase: unnamed protein product (AO090038000565).
Pyridoxine <=> Pyridoxine phosphate. ATP + Pyridoxine <=> ADP + Pyridoxine phosphate (R01909, EC 2.7.1.35). Catalysed by pyridoxine kinase: unnamed protein product.
3-(4-Hydroxyphenyl)pyruvate => Homogentisate. 3-(4-Hydroxyphenyl)pyruvate + Oxygen <=> Homogentisate + CO2 (R02521, EC 1.13.11.27). Catalysed by 4-hydroxyphenylpyruvate dioxygenase: unnamed protein product (AO090003000208).
L-Cysteine => [Enzyme]-S-sulfanylcysteine. [Enzyme]-cysteine + L-Cysteine <=> [Enzyme]-S-sulfanylcysteine + L-Alanine (R07460, EC 2.8.1.7). Catalysed by cysteine desulfurase: unnamed protein product (AO090020000619).
Octanoic acid => [Lipoyl-carrier protein E2]-N6-octanoyl-L-lysine. ATP + Octanoic acid + Lipoyl-carrier protein E2 <=> [Lipoyl-carrier protein E2]-N6-octanoyl-L-lysine + AMP + Diphosphate (R12429, EC 6.3.1.20). Catalysed by lipoate---protein ligase: unnamed protein product (AO090003000080).
7,8-Dihydrobiopterin => Tetrahydrobiopterin. Tetrahydrobiopterin + NADP+ <=> 7,8-Dihydrobiopterin + NADPH + H+ (R11765, EC 1.5.1.3). Catalysed by dihydrofolate reductase: unnamed protein product.
THF-polyglutamate <=> THF-polyglutamate. ATP + THF-polyglutamate(n) + L-Glutamate <=> ADP + Orthophosphate + THF-polyglutamate(n+1) (R04241, EC 6.3.2.17). Catalysed by folylpolyglutamate synthase: unnamed protein product.

This pathway is Biosynthesis of cofactors - Aspergillus oryzae.
KEGG pathway aor01240

## Modules complete in this genome
Ubiquinone biosynthesis, eukaryotes, 4-hydroxybenzoate + polyprenyl-PP => ubiquinone (M00128)
Adenine ribonucleotide biosynthesis, IMP => ADP,ATP (M00049)
Pyrimidine ribonucleotide biosynthesis, UMP => UDP/UTP,CDP/CTP (M00052)
C1-unit interconversion, eukaryotes (M00141)
Glutathione biosynthesis, glutamate => glutathione (M00118)
Heme biosynthesis, animals and fungi, glycine => heme (M00868)
Lipoic acid biosynthesis, eukaryotes, octanoyl-ACP => dihydrolipoyl-H (M00882)
Pyridoxal phosphate biosynthesis, R5P + glyceraldehyde-3P + glutamine => pyridoxal-P (M00916)
